Alanine, aspartate and glutamate metabolism in Xylella fastidiosa (strain Temecula1 / ATCC 700964)
Subsystem of Path2Models BMID000000141056, a genome-scale metabolic model of Xylella fastidiosa (strain Temecula1 / ATCC 700964). It holds 23 reactions and 35 genes.
The model assigns no subsystems; reactions are grouped by the KEGG pathway of their KEGG reaction, so a group may be only a fragment of its pathway. Arrows are two-way because the pipeline did not curate directions.

1. 5-phosphoribosylamine:diphosphate phospho-alpha-D-ribosyltransferase (glutamate-amidating) (MNXR55597_i), EC 2.4.2.14
   H2O + L-glutamine zwitterion + 5-phosphoribosyl diphosphate ⇌ diphosphate(3-) + 5-phosphonato-D-ribosylaminium(1-) + L-glutamate  (intracellular)
   Genes: PD0851 or MetaCyc_GIX4_851_MONOMER
   KEGG R01072

2. hydrogen-carbonate:L-glutamine amido-ligase (ADP-forming, carbamate-phosphorylating) (MNXR33037_i), EC 6.3.5.5
   H2O + 2 ATP + L-glutamine zwitterion + bicarbonate ⇌ 2 H(+) + carbamoyl phosphate(2-) + 2 ADP + L-glutamate + phosphate  (intracellular)
   Genes: PD0398 or PD0399 or MetaCyc_GIX4_398_MONOMER or MetaCyc_GIX4_399_MONOMER
   KEGG R00575

3. carbamoyl-phosphate:L-aspartate carbamoyltransferase (MNXR856_i), EC 2.1.3.2
   H(+) + N-carbamoyl-L-aspartate(2-) + phosphate ⇌ carbamoyl phosphate(2-) + L-aspartate(1-)  (intracellular)
   Genes: PD1274 or MetaCyc_GIX4_1274_MONOMER
   KEGG R01397

4. IMP:L-aspartate ligase (GDP-forming) (MNXR54990_i), EC 6.3.4.4
   H(+) + IMP(2-) + L-aspartate(1-) + GTP ⇌ 2 H(+) + GDP(2-) + N(6)-(1,2-dicarboxylatoethyl)-AMP(4-) + phosphate  (intracellular)
   Genes: PD1627 or MetaCyc_GIX4_1627_MONOMER
   KEGG R01135

5. N6-(1,2-dicarboxyethyl)AMP AMP-lyase (fumarate-forming) (MNXR514_i), EC 4.3.2.2
   AMP + fumarate(2-) ⇌ N(6)-(1,2-dicarboxylatoethyl)-AMP(4-)  (intracellular)
   Genes: PD0762 or MetaCyc_GIX4_762_MONOMER
   KEGG R01083

6. L-aspartate:L-glutamine amido-ligase (AMP-forming) (MNXR33036_i), EC 6.3.5.4
   H2O + ATP + L-glutamine zwitterion + L-aspartate(1-) ⇌ H(+) + diphosphate(3-) + AMP + L-asparagine zwitterion + L-glutamate  (intracellular)
   Genes: PD0089 or PD0391 or PD2062 or PD2063 or MetaCyc_GIX4_89_MONOMER
   KEGG R00578

7. L-Asparagine amidohydrolase (MNXR842_i), EC 3.5.1.1, 3.5.1.38, 3.5.5.4
   NH4(+) + L-aspartate(1-) ⇌ L-asparagine zwitterion + H2O  (intracellular)
   Genes: PD0391 or PD0089 or MetaCyc_GIX4_391_MONOMER
   KEGG R00485

8. L-aspartate:ammonia ligase (AMP-forming) (MNXR844_i), EC 6.3.1.1, 6.3.5.4
   H(+) + diphosphate(3-) + AMP + L-asparagine zwitterion ⇌ NH4(+) + ATP + L-aspartate(1-)  (intracellular)
   Genes: PD0089 or PD0391 or MetaCyc_GIX4_89_MONOMER
   KEGG R00483

9. L-Aspartic acid:oxygen oxidoreductase (deaminating) (MNXR863_i), EC 1.4.3.15, 1.4.3.16, 1.4.3.2
   H2O + dioxygen + L-aspartate(1-) ⇌ NH4(+) + hydrogen peroxide + oxaloacetate  (intracellular)
   Genes: PD0868
   KEGG R00357

10. L-glutamate:NAD+ oxidoreductase (deaminating) (MNXR32818_i), EC 1.4.1.2, 1.4.1.3, 1.4.1.4
   H2O + NAD(+) + L-glutamate ⇌ H(+) + NADH(2-) + NH4(+) + 2-oxoglutarate  (intracellular)
   Genes: PD0785 or PD2062 or PD2063 or MetaCyc_GIX4_785_MONOMER
   KEGG R00243

11. L-Alanine:2-oxoglutarate aminotransferase (MNXR32635_i), EC 2.6.1.2
   pyruvate + L-glutamate ⇌ 2-oxoglutarate + L-alanine zwitterion  (intracellular)
   Genes: PD1411 or MetaCyc_GIX4_1411_MONOMER
   KEGG R00258

12. L-Glutamate:NADP+ oxidoreductase (transaminating) (MNXR31609_i), EC 1.4.1.13
   H(+) + 2-oxoglutarate + L-glutamine zwitterion + NADPH ⇌ NADP(+) + 2 L-glutamate  (intracellular)
   Genes: PD2062 or PD2063 or PD0785 or PD0089 or MetaCyc_GIX4_2062_MONOMER or MetaCyc_GIX4_2063_MONOMER
   KEGG R00114

13. L-glutamate:NAD+ oxidoreductase (transaminating) (MNXR31608_i), EC 1.4.1.14
   H(+) + NADH(2-) + 2-oxoglutarate + L-glutamine zwitterion ⇌ NAD(+) + 2 L-glutamate  (intracellular)
   Genes: PD2062 or PD2063 or PD0785 or PD0089
   KEGG R00093

14. L-Glutamate:ammonia ligase (ADP-forming) (MNXR32767_i), EC 6.3.1.2
   H(+) + L-glutamine zwitterion + ADP + phosphate ⇌ NH4(+) + ATP + L-glutamate  (intracellular)
   Genes: PD1026 or MetaCyc_GIX4_1026_MONOMER
   KEGG R00253

15. L-glutamine:D-fructose-6-phosphate isomerase (deaminating) (MNXR37162_i), EC 2.6.1.16
   L-glutamine zwitterion + beta-D-fructofuranose 6-phosphate(2-) ⇌ 2-ammonio-2-deoxy-D-glucopyranose 6-phosphate(1-) + L-glutamate  (intracellular)
   Genes: PD0110 or PD0683 or MetaCyc_GIX4_683_MONOMER or MetaCyc_GIX4_110_MONOMER
   KEGG R00768

16. L-Glutamine amidohydrolase (MNXR32746_i), EC 1.4.1.13, 1.4.7.1, 3.5.1.2, 3.5.1.38, 4.3.3.6, 6.3.5.4, 6.3.5.5
   H2O + L-glutamine zwitterion ⇌ NH4(+) + L-glutamate  (intracellular)
   Genes: PD1026 or MetaCyc_GIX4_89_MONOMER or MetaCyc_GIX4_398_MONOMER or MetaCyc_GIX4_399_MONOMER or MetaCyc_GIX4_2062_MONOMER or MetaCyc_GIX4_2063_MONOMER
   KEGG R00256

17. L-Glutamate:NADP+ oxidoreductase (deaminating) (MNXR33333_i), EC 1.4.1.13, 1.4.1.2, 1.4.1.3, 1.4.1.4
   H2O + NADP(+) + L-glutamate ⇌ H(+) + NH4(+) + 2-oxoglutarate + NADPH  (intracellular)
   Genes: PD0785 or PD2062 or PD2063 or MetaCyc_GIX4_2062_MONOMER or MetaCyc_GIX4_2063_MONOMER
   KEGG R00248

18. L-Aspartate:2-oxoglutarate aminotransferase (MNXR32641_i), EC 2.6.1.1
   oxaloacetate + L-glutamate ⇌ 2-oxoglutarate + L-aspartate(1-)  (intracellular)
   Genes: PD1411 or MetaCyc_GIX4_1411_MONOMER
   KEGG R00355

19. L-Citrulline:L-aspartate ligase (AMP-forming) (MNXR783_i), EC 6.3.4.5
   H(+) + diphosphate(3-) + AMP + (N(omega)-L-arginino)succinate(1-) ⇌ L-citrulline zwitterion + ATP + L-aspartate(1-)  (intracellular)
   Genes: PD0291 or MetaCyc_GIX4_291_MONOMER
   KEGG R01954

20. L-alanine:oxaloacetate aminotransferase (MNXR14595_i), EC 2.6.1.12
   pyruvate + L-aspartate(1-) ⇌ L-alanine zwitterion + oxaloacetate  (intracellular)
   Genes: PD1411
   KEGG R00400

21. L-Alanine:glyoxylate aminotransferase (MNXR574_i), EC 2.6.1.44
   pyruvate + glycine ⇌ L-alanine zwitterion + glyoxylate  (intracellular)
   Genes: PD1411
   KEGG R00369

22. L-Alanine:NAD+ oxidoreductase (deaminating) (MNXR621_i), EC 1.4.1.1
   H2O + L-alanine zwitterion + NAD(+) ⇌ H(+) + NADH(2-) + NH4(+) + pyruvate  (intracellular)
   Genes: PD1411
   KEGG R00396

23. 2-(Nomega-L-arginino)succinate arginine-lyase (fumarate-forming) (MNXR782_i), EC 4.3.2.1
   L-argininium(1+) + fumarate(2-) ⇌ (N(omega)-L-arginino)succinate(1-)  (intracellular)
   Genes: PD0295 or MetaCyc_GIX4_295_MONOMER
   KEGG R01086

Genes: PD0851, MetaCyc_GIX4_851_MONOMER, PD0762, MetaCyc_GIX4_762_MONOMER, PD1627, MetaCyc_GIX4_1627_MONOMER, PD0398, PD0399, MetaCyc_GIX4_398_MONOMER, MetaCyc_GIX4_399_MONOMER, PD1274, MetaCyc_GIX4_1274_MONOMER, PD0089, PD0391, PD2062, PD2063, MetaCyc_GIX4_89_MONOMER, MetaCyc_GIX4_391_MONOMER, PD0868, PD0291, MetaCyc_GIX4_291_MONOMER, PD0295, MetaCyc_GIX4_295_MONOMER, PD1411, MetaCyc_GIX4_1411_MONOMER, PD0785, MetaCyc_GIX4_2062_MONOMER, MetaCyc_GIX4_2063_MONOMER, MetaCyc_GIX4_785_MONOMER, PD1026, MetaCyc_GIX4_1026_MONOMER, PD0110, PD0683, MetaCyc_GIX4_683_MONOMER, MetaCyc_GIX4_110_MONOMER